Cardiolipin Biosynthesis CL(13:0/a-15:0/i-17:0/a-21:0) (SMP0196678)

Organism: Homo sapiens
Category: Metabolite Pathway / Metabolic

Summary:
Cardiolipin (CL) is an important component of the inner mitochondrial membrane where it constitutes about 20% of the total lipid composition. It is essential for the optimal function of numerous enzymes that are involved in mitochondrial energy metabolism (Wikipedia). Cardiolipin biosynthesis occurs mainly in the mitochondria, but there also exists an alternative synthesis route for CDP-diacylglycerol that takes place in the endoplasmic reticulum. This second route may supplement this pathway. All membrane-localized enzymes are coloured dark green in the image. First, dihydroxyacetone phosphate (or glycerone phosphate) from glycolysis is used by the cytosolic enzyme glycerol-3-phosphate dehydrogenase [NAD(+)] to synthesize sn-glycerol 3-phosphate. Second, the mitochondrial outer membrane enzyme glycerol-3-phosphate acyltransferase esterifies an acyl-group to the sn-1 position of sn-glycerol 3-phosphate to form 1-acyl-sn-glycerol 3-phosphate (lysophosphatidic acid or LPA). Third, the enzyme 1-acyl-sn-glycerol-3-phosphate acyltransferase converts LPA into phosphatidic acid (PA or 1,2-diacyl-sn-glycerol 3-phosphate) by esterifying an acyl-group to the sn-2 position of the glycerol backbone. PA is then transferred to the inner mitochondrial membrane to continue cardiolipin synthesis. Fourth, magnesium-dependent phosphatidate cytidylyltransferase catalyzes the conversion of PA into CDP-diacylglycerol. Fifth, CDP-diacylglycerol--glycerol-3-phosphate 3-phosphatidyltransferase synthesizes phosphatidylglycerophosphate (PGP). Sixth, phosphatidylglycerophosphatase and protein-tyrosine phosphatase dephosphorylates PGP to form phosphatidylglycerol (PG). Last, cardiolipin synthase catalyzes the synthesis of cardiolipin by transferring a phosphatidyl group from a second CDP-diacylglycerol to PG. It requires a divalent metal cation cofactor.

Proteins:
Glycerol-3-phosphate dehydrogenase [NAD(+)], cytoplasmic (GPD1, P21695); 1-Acyl-sn-glycerol-3-phosphate acyltransferase epsilon (AGPAT5, Q9NUQ2); Phosphatidate cytidylyltransferase 2 (CDS2, O95674); CDP-diacylglycerol--glycerol-3-phosphate 3-phosphatidyltransferase, mitochondrial (PGS1, Q32NB8); Phosphatidylglycerophosphatase and protein-tyrosine phosphatase 1 (PTPMT1, Q8WUK0); Cardiolipin synthase (CRLS1, Q9UJA2); Glycerol-3-phosphate acyltransferase

Genes in the diagram:
GPAM

Metabolites:
Anteisopentadecanoyl-CoA; CDP-DG(i-17:0/a-21:0); Coenzyme A; Cytidine monophosphate; Cytidine triphosphate; Dihydroxyacetone phosphate; Glycerol 3-phosphate; Hydrogen Ion; NAD; NADH; PG(16:0/16:0); Phosphate; Pyrophosphate; Tridecanoyl-CoA; Water

Reactions among these elements:
1. Dihydroxyacetone phosphate + NADH => Glycerol 3-phosphate + NAD; catalyst: Glycerol-3-phosphate dehydrogenase [NAD(+)], cytoplasmic (GPD1)

References:
PMID 16678169, PMID 21173190, PMID 22409430, PMID 18238778, PMID 16460752, PMID 24549054, PMID 7772607, PMID 14702039, PMID 17974005